One subsystem of The Consensus Genome-Scale Metabolic Model of Yeast (hongzhonglu/digital_cell_course), a genome-scale metabolic model of Saccharomyces cerevisiae S288C: 14 reactions and 2 genes.

reaction | equation | compartment | EC | gene rule | PMID
GDP-mannose antiport | GDP-alpha-D-mannose [cytoplasm] + GMP [Golgi] -> GDP-alpha-D-mannose [Golgi] + GMP [cytoplasm] | several | - | VRG4 [YGL225W] | 9395539
GDP-alpha-D-mannose transport | GDP-alpha-D-mannose [cytoplasm] <-> GDP-alpha-D-mannose [Golgi] | several | - | VRG4 [YGL225W] | -
GDP transport | GDP [Golgi] <-> GDP [cytoplasm] | several | - | - | -
H+ diffusion | H+ [cytoplasm] <-> H+ [Golgi] | several | - | - | -
water diffusion | H2O [cytoplasm] <-> H2O [Golgi] | several | - | - | -
ceramide transport | ceramide backbone [Golgi] -> ceramide backbone [cytoplasm] | several | - | - | -
inositol phosphomannosylinositol phosphoceramide transport | inositol phosphomannosylinositol phosphoceramide backbone [Golgi] -> inositol phosphomannosylinositol phosphoceramide backbone [cytoplasm] | several | - | - | -
inositol-P-ceramide transport | inositol-P-ceramide backbone [Golgi] -> inositol-P-ceramide backbone [cytoplasm] | several | - | - | -
mannosylinositol phosphorylceramide transport | mannosylinositol phosphorylceramide backbone [Golgi] -> mannosylinositol phosphorylceramide backbone [cytoplasm] | several | - | - | -
Anion/proton exchange transporter GEF1 (CLC protein GEF1) (ClC-A) (ClC-Y1) (Voltage-gated chloride channel) [Cleaved into: GEF1 N-terminal; GEF1 C-terminal] | chloride [Golgi] <-> chloride [cytoplasm] | several | - | GEF1 [YJR040W] | -
phosphate transport | phosphate [cytoplasm] <-> phosphate [Golgi] | several | - | - | -
UDP transport | UDP [cytoplasm] <-> UDP [Golgi] | several | - | - | -
UMP transport | UMP [cytoplasm] <-> UMP [Golgi] | several | - | - | -
UDP-N-acetyl-alpha-D-glucosamine transport | UDP-N-acetyl-alpha-D-glucosamine [cytoplasm] <-> UDP-N-acetyl-alpha-D-glucosamine [Golgi] | several | - | - | -

Genes: VRG4, GEF1

Subsystem: Transport [c, g]